# Metabolic pathways - Campylobacter coli CVM N29710 (part 5 of 5)
KEGG pathway ccc01100
Organism: Campylobacter coli CVM N29710 (Prokaryotes > Bacteria > Campylobacterota > Campylobacter)
Genes are placed on KEGG's reference pathway by orthology. The organism may not use every step.

## Further reactions
  AMP <=> Adenine. AMP + Diphosphate <=> Adenine + 5-Phospho-alpha-D-ribose 1-diphosphate (R00190, EC 2.4.2.7). Catalysed by adenine phosphoribosyltransferase: G157_04155.
  P1,P4-Bis(5'-adenosyl)tetraphosphate <=> ADP. ADP + ATP <=> Orthophosphate + P1,P4-Bis(5'-adenosyl)tetraphosphate (R00126, EC 2.7.7.53). Catalysed by ATP adenylyltransferase: G157_06155.
  3',5'-Cyclic AMP <=> AMP. 3',5'-Cyclic AMP + H2O <=> AMP (R00191, EC 3.1.4.17). Catalysed by 3',5'-cyclic-nucleotide phosphodiesterase: G157_04405.
  dATP <=> dADP. dATP + Pyruvate <=> dADP + Phosphoenolpyruvate (R01138, EC 2.7.1.40). Catalysed by pyruvate kinase: G157_06680.
  dADP <=> dAMP. ATP + dAMP <=> ADP + dADP (R01547, EC 2.7.4.3). Catalysed by adenylate kinase: adk.
  dAMP <=> Deoxyadenosine. dAMP + H2O <=> Deoxyadenosine + Orthophosphate (R02088, EC 3.1.3.5). Catalysed by 5'/3'-nucleotidase: surE.
  1-(5'-Phosphoribosyl)-5-amino-4-imidazolecarboxamide <=> 5-Amino-4-imidazolecarboxyamide. 1-(5'-Phosphoribosyl)-5-amino-4-imidazolecarboxamide + Diphosphate <=> 5-Amino-4-imidazolecarboxyamide + 5-Phospho-alpha-D-ribose 1-diphosphate (R04378, EC 2.4.2.7). Catalysed by adenine phosphoribosyltransferase: G157_04155.
  Dimethylallyl diphosphate <=> tRNA containing 6-isopentenyladenosine. Dimethylallyl diphosphate + tRNA adenine <=> Diphosphate + tRNA containing 6-isopentenyladenosine (R01122, EC 2.5.1.75). Catalysed by tRNA dimethylallyltransferase: miaA (G157_07790).
  D-Fructose 1-phosphate <=> Glycerone phosphate. D-Fructose 1-phosphate <=> Glycerone phosphate + D-Glyceraldehyde (R02568, EC 4.1.2.13). Catalysed by fructose-bisphosphate aldolase, class II: G157_02530.
  CTP <=> CMP. CTP + H2O <=> CMP + Diphosphate (R00515, EC 3.6.1.-). Catalysed by nucleoside triphosphate pyrophosphatase: G157_06115.
  CMP <=> Cytidine. CMP + H2O <=> Cytidine + Orthophosphate (R00511, EC 3.1.3.5). Catalysed by 5'/3'-nucleotidase: surE.
  dCTP <=> dUTP. dCTP + H2O <=> dUTP + Ammonia (R02325, EC 3.5.4.13). Catalysed by dCTP deaminase: dcd (G157_02360).
  dUDP <=> dUMP. ATP + dUMP <=> ADP + dUDP (R02098, EC 2.7.4.9). Catalysed by dTMP kinase: tmk.
  L-Serine <=> D-Serine (R00589, EC 5.1.1.10). Catalysed by amino-acid racemase: G157_00405.
  L-Serine <=> Dehydroalanine. L-Serine <=> Dehydroalanine + H2O (R00590, EC 4.3.1.17). Catalysed by L-serine dehydratase: G157_00685.
  L-Serine <=> 5,10-Methylenetetrahydromethanopterin. L-Serine + 5,6,7,8-Tetrahydromethanopterin <=> 5,10-Methylenetetrahydromethanopterin + Glycine + H2O (R09099, EC 2.1.2.1). Catalysed by glycine hydroxymethyltransferase: G157_06630.
  Uroporphyrinogen I <=> Coproporphyrinogen I. Uroporphyrinogen I <=> Coproporphyrinogen I + 4 CO2 (R04972, EC 4.1.1.37). Catalysed by uroporphyrinogen decarboxylase: hemE.
  Hydroxyproline <=> L-1-Pyrroline-3-hydroxy-5-carboxylate. Hydroxyproline + NAD+ <=> L-1-Pyrroline-3-hydroxy-5-carboxylate + NADH + H+ (R03291, EC 1.5.1.2). Catalysed by pyrroline-5-carboxylate reductase: G157_03555.
  Hydroxyproline <=> L-1-Pyrroline-3-hydroxy-5-carboxylate. Hydroxyproline + NADP+ <=> L-1-Pyrroline-3-hydroxy-5-carboxylate + NADPH + H+ (R03293, EC 1.5.1.2). Catalysed by pyrroline-5-carboxylate reductase: G157_03555.
  alpha-D-Ribose 1-phosphate <=> D-Ribose 5-phosphate (R01057, EC 5.4.2.2). Catalysed by phosphomannomutase / phosphoglucomutase: G157_01810.
  UMP <=> UTP. UTP + H2O <=> UMP + Diphosphate (R00662, EC 3.6.1.-). Catalysed by nucleoside triphosphate pyrophosphatase: G157_06115.
  UMP <=> Uridine. UMP + H2O <=> Uridine + Orthophosphate (R00963, EC 3.1.3.5). Catalysed by 5'/3'-nucleotidase: surE.
  UMP <=> Uracil. UMP + Diphosphate <=> Uracil + 5-Phospho-alpha-D-ribose 1-diphosphate (R00966, EC 2.4.2.9). Catalysed by uracil phosphoribosyltransferase: upp (G157_02390).
  Thiamin diphosphate <=> Thiamin triphosphate. Thiamin diphosphate + ADP <=> Thiamin triphosphate + AMP (R11319, EC 2.7.4.3). Catalysed by adenylate kinase: adk.
  Inositol 1-phosphate <=> myo-Inositol. Inositol 1-phosphate + H2O <=> myo-Inositol + Orthophosphate (R01185, EC 3.1.3.25). Catalysed by myo-inositol-1(or 4)-monophosphatase: G157_01725, G157_08045.
  2-Polyprenyl-6-methoxy-1,4-benzoquinone <=> 2-Polyprenyl-3-methyl-6-methoxy-1,4-benzoquinone. 2-Polyprenyl-6-methoxy-1,4-benzoquinone + S-Adenosyl-L-methionine <=> 2-Polyprenyl-3-methyl-6-methoxy-1,4-benzoquinone + S-Adenosyl-L-homocysteine (R08774). Catalysed by demethylmenaquinone methyltransferase / 2-methoxy-6-polyprenyl-1,4-benzoquinol methylase: ubiE.
  Links Ubiquinol and Ubiquinone. 2 Ubiquinol + Oxygen + 4 H+ <=> 2 Ubiquinone + 2 H2O + 4 H+ (R11325, EC 7.1.1.7). Catalysed by cytochrome bd ubiquinol oxidase subunit I: G157_00380; cytochrome bd ubiquinol oxidase subunit II: G157_00385.
  meso-2,6-Diaminoheptanedioate <=> UDP-N-acetylmuramoyl-L-alanyl-gamma-D-glutamyl-meso-2,6-diaminopimelate. ATP + UDP-N-acetylmuramoyl-L-alanyl-D-glutamate + meso-2,6-Diaminoheptanedioate <=> ADP + Orthophosphate + UDP-N-acetylmuramoyl-L-alanyl-gamma-D-glutamyl-meso-2,6-diaminopimelate (R02788, EC 6.3.2.13). Catalysed by UDP-N-acetylmuramoyl-L-alanyl-D-glutamate--2,6-diaminopimelate ligase: murE (G157_00570).
  UDP-N-acetylmuramoyl-L-alanyl-gamma-D-glutamyl-meso-2,6-diaminopimelate <=> UDP-N-acetylmuramoyl-L-alanyl-D-glutamyl-6-carboxy-L-lysyl-D-alanyl-D-alanine. ATP + UDP-N-acetylmuramoyl-L-alanyl-gamma-D-glutamyl-meso-2,6-diaminopimelate + D-Alanyl-D-alanine <=> ADP + Orthophosphate + UDP-N-acetylmuramoyl-L-alanyl-D-glutamyl-6-carboxy-L-lysyl-D-alanyl-D-alanine (R04617, EC 6.3.2.10). Catalysed by UDP-N-acetylmuramoyl-tripeptide--D-alanyl-D-alanine ligase: G157_04930.
  UDP-N-acetylmuramoyl-L-alanyl-D-glutamyl-6-carboxy-L-lysyl-D-alanyl-D-alanine <=> Undecaprenyl-diphospho-N-acetylmuramoyl-L-alanyl-D-glutamyl-meso-2,6-diaminopimeloyl-D-alanyl-D-alanine. UDP-N-acetylmuramoyl-L-alanyl-D-glutamyl-6-carboxy-L-lysyl-D-alanyl-D-alanine + di-trans,poly-cis-Undecaprenyl phosphate <=> UMP + Undecaprenyl-diphospho-N-acetylmuramoyl-L-alanyl-D-glutamyl-meso-2,6-diaminopimeloyl-D-alanyl-D-alanine (R05630, EC 2.7.8.13). Catalysed by phospho-N-acetylmuramoyl-pentapeptide-transferase: mraY (G157_06480).
  Undecaprenyl-diphospho-N-acetylmuramoyl-L-alanyl-D-glutamyl-meso-2,6-diaminopimeloyl-D-alanyl-D-alanine <=> Undecaprenyl-diphospho-N-acetylmuramoyl-(N-acetylglucosamine)-L-alanyl-D-glutamyl-meso-2,6-diaminopimeloyl-D-alanyl-D-alanine. Undecaprenyl-diphospho-N-acetylmuramoyl-L-alanyl-D-glutamyl-meso-2,6-diaminopimeloyl-D-alanyl-D-alanine + UDP-N-acetyl-alpha-D-glucosamine <=> Undecaprenyl-diphospho-N-acetylmuramoyl-(N-acetylglucosamine)-L-alanyl-D-glutamyl-meso-2,6-diaminopimeloyl-D-alanyl-D-alanine + UDP (R05032, EC 2.4.1.227). Catalysed by UDP-N-acetylglucosamine--N-acetylmuramyl-(pentapeptide) pyrophosphoryl-undecaprenol N-acetylglucosamine transferase: murG (G157_03780).
  3-Indoleacetonitrile <=> Indole-3-acetate. 3-Indoleacetonitrile + 2 H2O <=> Indole-3-acetate + Ammonia (R03093, EC 3.5.5.1). Catalysed by nitrilase: G157_03665.
  3-Hydroxyanthranilate <=> Cinnavalininate. 2 3-Hydroxyanthranilate + 4 Oxygen <=> Cinnavalininate + 2 Superoxide + 2 Hydrogen peroxide + 2 H+ (R02670, EC 1.11.1.6). Catalysed by catalase: G157_01090, G157_01900.
  Nicotinate D-ribonucleotide <=> Nicotinate. Nicotinate D-ribonucleotide + Diphosphate + ADP + Orthophosphate <=> Nicotinate + 5-Phospho-alpha-D-ribose 1-diphosphate + ATP + H2O + H+ (R01724, EC 6.3.4.21). Catalysed by nicotinate phosphoribosyltransferase: G157_07555.
  Nicotinate D-ribonucleotide <=> Nicotinate D-ribonucleoside. Nicotinate D-ribonucleotide + H2O <=> Nicotinate D-ribonucleoside + Orthophosphate (R03346, EC 3.1.3.5). Catalysed by 5'/3'-nucleotidase: surE.
  NAD+ <=> NADP+. ATP + NAD+ <=> ADP + NADP+ (R00104, EC 2.7.1.23). Catalysed by NAD+ kinase: pnk (G157_05555).
  NAD+ <=> Nicotinamide. NAD+ + Histone N6-acetyl-L-lysine + H2O <=> Nicotinamide + Histone-L-lysine + O-Acetyl-ADP-ribose + H+ (R10633, EC 2.3.1.286). Catalysed by NAD-dependent protein deacetylase/lipoamidase: G157_03720.
  NAD+ <=> Nicotinamide. NAD+ + Protein N6-acetyl-L-lysine + H2O <=> Nicotinamide + Protein lysine + O-Acetyl-ADP-ribose + H+ (R10634, EC 2.3.1.286). Catalysed by NAD-dependent protein deacetylase/lipoamidase: G157_03720.
  dGDP <=> dGTP. dGTP + Pyruvate <=> dGDP + Phosphoenolpyruvate (R01858, EC 2.7.1.40). Catalysed by pyruvate kinase: G157_06680.
  dGDP <=> dGMP. ATP + dGMP <=> ADP + dGDP (R02090, EC 2.7.4.8). Catalysed by guanylate kinase: gmk.
  L-Alanine <=> D-Alanine (R00401, EC 5.1.1.1). Catalysed by alanine racemase: alr (G157_04260).
  Formate <=> CO2. Formate + NAD+ <=> H+ + CO2 + NADH (R00519, EC 1.17.1.9). Catalysed by formate dehydrogenase major subunit: G157_01325, G157_01330; formate dehydrogenase iron-sulfur subunit: G157_01335.
  L-Arginine <=> D-Arginine (R00567, EC 5.1.1.10). Catalysed by amino-acid racemase: G157_00405.
  Indole <=> L-Tryptophan. L-Serine + Indole <=> L-Tryptophan + H2O (R00674, EC 4.2.1.20). Catalysed by tryptophan synthase alpha chain: trpA; tryptophan synthase beta chain: G157_06895.
  O-Phospho-L-serine <=> L-Cysteine. O-Phospho-L-serine + Hydrogen sulfide <=> L-Cysteine + Orthophosphate (R07274, EC 2.5.1.47). Catalysed by cysteine synthase: G157_04230.
  Thiamine <=> 5-(2-Hydroxyethyl)-4-methylthiazole + 4-Amino-5-hydroxymethyl-2-methylpyrimidine. Thiamine + H2O <=> 4-Amino-5-hydroxymethyl-2-methylpyrimidine + 5-(2-Hydroxyethyl)-4-methylthiazole + H+ (R02133, EC 3.5.99.2). Catalysed by thiaminase (transcriptional activator TenA): G157_06460.
  4-Amino-5-aminomethyl-2-methylpyrimidine <=> 4-Amino-5-hydroxymethyl-2-methylpyrimidine. 4-Amino-5-aminomethyl-2-methylpyrimidine + H2O <=> 4-Amino-5-hydroxymethyl-2-methylpyrimidine + Ammonia (R09993, EC 3.5.99.2). Catalysed by thiaminase (transcriptional activator TenA): G157_06460.
  dTTP <=> dTMP. dTTP + H2O <=> dTMP + Diphosphate (R11323, EC 3.6.1.-). Catalysed by nucleoside triphosphate pyrophosphatase: G157_06115.
  Thymidine <=> dTMP. dTMP + H2O <=> Thymidine + Orthophosphate (R01569, EC 3.1.3.5). Catalysed by 5'/3'-nucleotidase: surE.
  7,8-Diaminononanoate <=> 8-Amino-7-(carboxyamino)nonanoate. 7,8-Diaminononanoate + CO2 <=> 8-Amino-7-(carboxyamino)nonanoate (R12933, EC 6.3.3.3). Catalysed by dethiobiotin synthetase: G157_07110.
  Biotin <=> Biotinyl-5'-AMP. ATP + Biotin <=> Diphosphate + Biotinyl-5'-AMP (R01074, EC 6.3.4.15). Catalysed by BirA family transcriptional regulator, biotin operon repressor / biotin---[acetyl-CoA-carboxylase] ligase: G157_08195.
  Biotinyl-5'-AMP <=> Holo-[carboxylase]. Biotinyl-5'-AMP + Apo-[carboxylase] <=> AMP + Holo-[carboxylase] (R05145, EC 6.3.4.15). Catalysed by BirA family transcriptional regulator, biotin operon repressor / biotin---[acetyl-CoA-carboxylase] ligase: G157_08195.
  HCO3- <=> CO2. HCO3- + H+ <=> CO2 + H2O (R10092, EC 4.2.1.1). Catalysed by carbonic anhydrase: G157_07520; carbonic anhydrase: G157_07560.
  Reduced FMN <=> Prenylated FMNH2. Dimethylallyl phosphate + Reduced FMN <=> Prenylated FMNH2 + Orthophosphate (R11225, EC 2.5.1.129). Catalysed by flavin prenyltransferase: G157_05080.
  Molybdoenzyme molybdenum cofactor <=> Guanylyl molybdenum cofactor. Molybdoenzyme molybdenum cofactor + GTP <=> Guanylyl molybdenum cofactor + Diphosphate (R11581, EC 2.7.7.77). Catalysed by molybdenum cofactor guanylyltransferase: G157_02075.
  5-Oxoproline <=> L-Glutamate. ATP + 5-Oxoproline + 2 H2O <=> ADP + Orthophosphate + L-Glutamate (R00251, EC 3.5.2.9). Catalysed by 5-oxoprolinase (ATP-hydrolysing) subunit A: G157_01190.
  Propanoate <=> Propanoyl-CoA. ATP + Propanoate + CoA <=> AMP + Diphosphate + Propanoyl-CoA (R00925, EC 6.2.1.1, 6.2.1.17). Catalysed by acetyl-CoA synthetase: G157_01210; propionyl-CoA synthetase: G157_07350.
  Propanoate <=> Propanoyl phosphate. ATP + Propanoate <=> ADP + Propanoyl phosphate (R01353, EC 2.7.2.1). Catalysed by acetate kinase: G157_05390.
  myo-Inositol 4-phosphate <=> myo-Inositol. myo-Inositol 4-phosphate + H2O <=> myo-Inositol + Orthophosphate (R01186, EC 3.1.3.25). Catalysed by myo-inositol-1(or 4)-monophosphatase: G157_01725, G157_08045.
  Agmatine <=> N-Carbamoylputrescine. Agmatine + H2O <=> N-Carbamoylputrescine + Ammonia (R01416, EC 3.5.3.12). Catalysed by agmatine deiminase: G157_04515.
  N-Carbamoylputrescine <=> Putrescine. N-Carbamoylputrescine + H2O <=> Putrescine + CO2 + Ammonia (R01152, EC 3.5.1.53). Catalysed by N-carbamoylputrescine amidase: G157_04505.
  Agmatine <=> N1-[(S)-3-amino-3-carboxypropyl]agmatine. N1-[(S)-3-amino-3-carboxypropyl]agmatine + NADP+ + H2O <=> Agmatine + L-Aspartate 4-semialdehyde + NADPH + H+ (R13291, EC 1.5.1.55). Catalysed by carboxyaminopropylagmatine dehydrogenase: G157_07815.
  N1-[(S)-3-amino-3-carboxypropyl]agmatine <=> N1-(3-Aminopropyl)agmatine. N1-[(S)-3-amino-3-carboxypropyl]agmatine <=> N1-(3-Aminopropyl)agmatine + CO2 (R13284, EC 4.1.1.127). Catalysed by carboxyaminopropylagmatine decarboxylase: G157_01310.
  L-Glutamate 5-semialdehyde <=> L-Glutamate. L-Glutamate 5-semialdehyde + NAD+ + H2O <=> L-Glutamate + NADH + H+ (R00245, EC 1.2.1.88). Catalysed by RHH-type transcriptional regulator, proline utilization regulon repressor / proline dehydrogenase / delta 1-pyrroline-5-carboxylate dehydrogenase: G157_01370.
  3'-Phosphoadenylyl sulfate <=> Adenylyl sulfate. 3'-Phosphoadenylyl sulfate + H2O <=> Adenylyl sulfate + Orthophosphate (R00508, EC 3.1.3.7). Catalysed by 3'(2'), 5'-bisphosphate nucleotidase: G157_08265.
  sn-Glycerol 3-phosphate <=> Glycerone phosphate. sn-Glycerol 3-phosphate + NAD+ <=> Glycerone phosphate + NADH + H+ (R00842, EC 1.1.1.94). Catalysed by glycerol-3-phosphate dehydrogenase (NAD(P)+): gpsA (G157_02950).
  sn-Glycerol 3-phosphate <=> Glycerone phosphate. sn-Glycerol 3-phosphate + NADP+ <=> Glycerone phosphate + NADPH + H+ (R00844, EC 1.1.1.94). Catalysed by glycerol-3-phosphate dehydrogenase (NAD(P)+): gpsA.
  sn-Glycerol 3-phosphate <=> 1-Acyl-sn-glycerol 3-phosphate. Acyl phosphate + sn-Glycerol 3-phosphate <=> 1-Acyl-sn-glycerol 3-phosphate + Orthophosphate (R12241, EC 2.3.1.275). Catalysed by acyl phosphate:glycerol-3-phosphate acyltransferase: G157_06850.
  1,2-Diacyl-sn-glycerol <=> Phosphatidate. ATP + 1,2-Diacyl-sn-glycerol <=> ADP + Phosphatidate (R02240, EC 2.7.1.107). Catalysed by diacylglycerol kinase (ATP): G157_07445.
  1-Aminocyclopropane-1-carboxylate <=> 2-Oxobutanoate. 1-Aminocyclopropane-1-carboxylate + H2O <=> 2-Oxobutanoate + Ammonia (R00997, EC 3.5.99.7). Catalysed by 1-aminocyclopropane-1-carboxylate deaminase: G157_02545.
  CDP-diacylglycerol <=> Phosphatidylglycerophosphate. CDP-diacylglycerol + sn-Glycerol 3-phosphate <=> CMP + Phosphatidylglycerophosphate (R01801, EC 2.7.8.5). Catalysed by CDP-diacylglycerol---glycerol-3-phosphate 3-phosphatidyltransferase: G157_03620.
  Phosphatidylglycerophosphate <=> Phosphatidylglycerol. Phosphatidylglycerophosphate + H2O <=> Phosphatidylglycerol + Orthophosphate (R02029, EC 3.1.3.27). Catalysed by phosphatidylglycerophosphatase A: G157_00780.
  D-Glucose 6-phosphate <=> D-Fructose 6-phosphate (R00771, EC 5.3.1.9). Catalysed by glucose-6-phosphate isomerase: G157_01220.
  Cys-Gly <=> Glycine + L-Cysteine. Cys-Gly + H2O <=> L-Cysteine + Glycine (R00899, EC 3.4.13.-). Catalysed by dipeptidase D: G157_04075.
  R-S-Cysteinylglycine <=> S-Substituted L-cysteine. R-S-Cysteinylglycine + H2O <=> S-Substituted L-cysteine + Glycine (R04951, EC 3.4.13.-). Catalysed by dipeptidase D: G157_04075.
  Nitroalkane <=> Nitrite. Ethylnitronate + Oxygen + Reduced FMN <=> Acetaldehyde + Nitrite + FMN + H2O (R00025, EC 1.13.12.16). Catalysed by nitronate monooxygenase: G157_05815.
  L-Asparagine <=> L-Aspartate. L-Asparagine + H2O <=> L-Aspartate + Ammonia (R00485, EC 3.5.1.1). Catalysed by L-asparaginase: G157_00140.
  Nitrile <=> Ammonia. Nitrile + 2 H2O <=> Carboxylate + Ammonia (R00540, EC 3.5.5.1). Catalysed by nitrilase: G157_03665.
  ITP <=> IMP. ITP + H2O <=> IMP + Diphosphate (R00720, EC 3.6.1.66). Catalysed by XTP/dITP diphosphohydrolase: G157_01960.
  ITP <=> IDP. ATP + IDP <=> ADP + ITP (R00722, EC 2.7.4.6). Catalysed by nucleoside-diphosphate kinase: ndk.
  Ethanol <=> Acetaldehyde. Ethanol + NADP+ <=> Acetaldehyde + NADPH + H+ (R00746, EC 1.1.1.2). Catalysed by alcohol dehydrogenase (NADP+): G157_01145.
  O-Acetyl-L-homoserine <=> L-Homocysteine. O-Acetyl-L-homoserine + Hydrogen sulfide <=> L-Homocysteine + Acetate (R01287, EC 2.5.1.49). Catalysed by O-acetylhomoserine (thiol)-lyase: G157_08495.
  Acyl-[acyl-carrier protein] <=> trans-2,3-Dehydroacyl-[acyl-carrier protein]. Acyl-[acyl-carrier protein] + NADP+ <=> trans-2,3-Dehydroacyl-[acyl-carrier protein] + NADPH + H+ (R01404, EC 1.3.1.10). Catalysed by enoyl-[acyl-carrier protein] reductase I: G157_01845.
  Deoxycytidine <=> dCMP. dCMP + H2O <=> Deoxycytidine + Orthophosphate (R01664, EC 3.1.3.5). Catalysed by 5'/3'-nucleotidase: surE.
  (R)-S-Lactoylglutathione <=> (R)-Lactate. (R)-S-Lactoylglutathione + H2O <=> Glutathione + (R)-Lactate (R01736, EC 3.1.2.6). Catalysed by hydroxyacylglutathione hydrolase: G157_04855.
  O-Acetyl-L-homoserine <=> L-Homoserine. Acetyl-CoA + L-Homoserine <=> CoA + O-Acetyl-L-homoserine (R01776, EC 2.3.1.31). Catalysed by homoserine O-succinyltransferase/O-acetyltransferase: G157_08480.
  O-Acetyl-L-homoserine <=> L-Homocysteine. O-Acetyl-L-homoserine + Thiosulfate + Thioredoxin + H+ <=> L-Homocysteine + Sulfite + Thioredoxin disulfide + Acetate (R02026). Catalysed by O-acetylhomoserine (thiol)-lyase: G157_08495.
  (S)-Lactaldehyde <=> (S)-Lactate. (S)-Lactaldehyde + NAD+ + H2O <=> (S)-Lactate + NADH + H+ (R01446, EC 1.2.1.22). Catalysed by lactaldehyde dehydrogenase / glycolaldehyde dehydrogenase: G157_06195.
  Nicotinamide-beta-riboside <=> Nicotinamide D-ribonucleotide. Nicotinamide D-ribonucleotide + H2O <=> Nicotinamide-beta-riboside + Orthophosphate (R02323, EC 3.1.3.5). Catalysed by 5'/3'-nucleotidase: surE.
  Nicotinamide D-ribonucleotide <=> NAD+. ATP + Nicotinamide D-ribonucleotide <=> Diphosphate + NAD+ (R00137, EC 2.7.7.18). Catalysed by nicotinate-nucleotide adenylyltransferase: G157_01825.
  Nicotinamide D-ribonucleotide <=> Nicotinate D-ribonucleotide. Nicotinamide D-ribonucleotide + H2O <=> Nicotinate D-ribonucleotide + Ammonia (R02322, EC 3.5.1.42). Catalysed by nicotinamide-nucleotide amidase: G157_03640.
  Deoxyuridine <=> dUMP. dUMP + H2O <=> Deoxyuridine + Orthophosphate (R02102, EC 3.1.3.5). Catalysed by 5'/3'-nucleotidase: surE.
  beta-D-Fructose 6-phosphate <=> alpha-D-Glucose 6-phosphate. alpha-D-Glucose 6-phosphate <=> beta-D-Fructose 6-phosphate (R02740, EC 5.3.1.9). Catalysed by glucose-6-phosphate isomerase: G157_01220.
  3-Oxoacyl-[acyl-carrier protein] <=> (3R)-3-Hydroxyacyl-[acyl-carrier protein]. (3R)-3-Hydroxyacyl-[acyl-carrier protein] + NADP+ <=> 3-Oxoacyl-[acyl-carrier protein] + NADPH + H+ (R02767, EC 1.1.1.100). Catalysed by 3-oxoacyl-[acyl-carrier protein] reductase: fabG.
  (3R)-3-Hydroxyacyl-[acyl-carrier protein] <=> trans-2,3-Dehydroacyl-[acyl-carrier protein]. (3R)-3-Hydroxyacyl-[acyl-carrier protein] <=> trans-2,3-Dehydroacyl-[acyl-carrier protein] + H2O (R10208, EC 4.2.1.59). Catalysed by 3-hydroxyacyl-[acyl-carrier-protein] dehydratase: fabZ.
  UDP-N-acetylmuramoyl-L-alanine <=> UDP-N-acetylmuramoyl-L-alanyl-D-glutamate. ATP + UDP-N-acetylmuramoyl-L-alanine + D-Glutamate <=> ADP + Orthophosphate + UDP-N-acetylmuramoyl-L-alanyl-D-glutamate (R02783, EC 6.3.2.9). Catalysed by UDP-N-acetylmuramoylalanine--D-glutamate ligase: murD (G157_06485).
  UDP-N-acetylmuramoyl-L-alanyl-gamma-D-glutamyl-L-lysine <=> UDPMurNAc(oyl-L-Ala-D-gamma-Glu-L-Lys-D-Ala-D-Ala). ATP + UDP-N-acetylmuramoyl-L-alanyl-gamma-D-glutamyl-L-lysine + D-Alanyl-D-alanine <=> ADP + Orthophosphate + UDPMurNAc(oyl-L-Ala-D-gamma-Glu-L-Lys-D-Ala-D-Ala) (R04573, EC 6.3.2.10). Catalysed by UDP-N-acetylmuramoyl-tripeptide--D-alanyl-D-alanine ligase: G157_04930.
  UDPMurNAc(oyl-L-Ala-D-gamma-Glu-L-Lys-D-Ala-D-Ala) <=> MurAc(oyl-L-Ala-D-gamma-Glu-L-Lys-D-Ala-D-Ala)-diphospho-undecaprenol. UDPMurNAc(oyl-L-Ala-D-gamma-Glu-L-Lys-D-Ala-D-Ala) + di-trans,poly-cis-Undecaprenyl phosphate <=> UMP + MurAc(oyl-L-Ala-D-gamma-Glu-L-Lys-D-Ala-D-Ala)-diphospho-undecaprenol (R05629, EC 2.7.8.13). Catalysed by phospho-N-acetylmuramoyl-pentapeptide-transferase: mraY.
  MurAc(oyl-L-Ala-D-gamma-Glu-L-Lys-D-Ala-D-Ala)-diphospho-undecaprenol <=> Undecaprenyl-diphospho-N-acetylmuramoyl-(N-acetylglucosamine)-L-alanyl-gamma-D-glutamyl-L-lysyl-D-alanyl-D-alanine. MurAc(oyl-L-Ala-D-gamma-Glu-L-Lys-D-Ala-D-Ala)-diphospho-undecaprenol + UDP-N-acetyl-alpha-D-glucosamine <=> Undecaprenyl-diphospho-N-acetylmuramoyl-(N-acetylglucosamine)-L-alanyl-gamma-D-glutamyl-L-lysyl-D-alanyl-D-alanine + UDP (R05662, EC 2.4.1.227). Catalysed by UDP-N-acetylglucosamine--N-acetylmuramyl-(pentapeptide) pyrophosphoryl-undecaprenol N-acetylglucosamine transferase: murG.
  XTP <=> Xanthosine 5'-phosphate. XTP + H2O <=> Xanthosine 5'-phosphate + Diphosphate (R02720, EC 3.6.1.66). Catalysed by XTP/dITP diphosphohydrolase: G157_01960.
  Pantetheine <=> Pantetheine 4'-phosphate. ATP + Pantetheine <=> ADP + Pantetheine 4'-phosphate (R02971, EC 2.7.1.33). Catalysed by type III pantothenate kinase: G157_06670.
  3-Mercaptolactate <=> Mercaptopyruvate. 3-Mercaptolactate + NAD+ <=> Mercaptopyruvate + NADH + H+ (R03104, EC 1.1.1.27). Catalysed by L-lactate dehydrogenase: G157_03095.
  UDP-N-acetylmuramoyl-L-alanine <=> UDP-N-acetylmuramate. ATP + UDP-N-acetylmuramate + L-Alanine <=> ADP + Orthophosphate + UDP-N-acetylmuramoyl-L-alanine (R03193, EC 6.3.2.8). Catalysed by UDP-N-acetylmuramate--alanine ligase: murC (G157_03700).
  3'-AMP <=> Adenosine. 3'-AMP + H2O <=> Adenosine + Orthophosphate (R01562, EC 3.1.3.6). Catalysed by 5'/3'-nucleotidase: surE.
  3'-UMP <=> Uridine. 3'-UMP + H2O <=> Uridine + Orthophosphate (R01877, EC 3.1.3.6). Catalysed by 5'/3'-nucleotidase: surE.
  Carbamate <=> Carbamoyl phosphate. ATP + Carbamate <=> ADP + Carbamoyl phosphate (R01395, EC 6.3.5.5). Catalysed by carbamoyl-phosphate synthase small subunit: G157_01410.
  Hydrogen selenide <=> Selenophosphoric acid. ATP + Hydrogen selenide + H2O <=> AMP + Selenophosphoric acid + Orthophosphate (R03595, EC 2.7.9.3). Catalysed by selenide, water dikinase: G157_01365.
  Selenophosphoric acid <=> L-Selenocysteinyl-tRNA(Sec). L-Seryl-tRNA(Sec) + Selenophosphoric acid <=> L-Selenocysteinyl-tRNA(Sec) + Orthophosphate (R08219, EC 2.9.1.1). Catalysed by L-seryl-tRNA(Ser) seleniumtransferase: G157_01930.
  Glutaminyl-tRNA <=> L-Glutamyl-tRNA(Gln). Glutaminyl-tRNA + L-Glutamate + Orthophosphate + ADP <=> L-Glutamyl-tRNA(Gln) + L-Glutamine + ATP + H2O (R03905, EC 6.3.5.7). Catalysed by aspartyl-tRNA(Asn)/glutamyl-tRNA(Gln) amidotransferase subunit A: gatA (G157_03650); aspartyl-tRNA(Asn)/glutamyl-tRNA(Gln) amidotransferase subunit B: gatB (G157_02945); aspartyl-tRNA(Asn)/glutamyl-tRNA(Gln) amidotransferase subunit C: gatC (G157_06650).
  3'-CMP <=> Cytidine. 3'-CMP + H2O <=> Cytidine + Orthophosphate (R02370, EC 3.1.3.6). Catalysed by 5'/3'-nucleotidase: surE.
  L-Selenocystathionine <=> Selenohomocysteine. L-Selenocystathionine + H2O <=> Selenohomocysteine + Ammonia + Pyruvate (R04941, EC 4.4.1.13). Catalysed by cysteine-S-conjugate beta-lyase: G157_01875.
  Selenohomocysteine <=> L-Selenomethionine. Selenohomocysteine + 5-Methyltetrahydropteroyltri-L-glutamate <=> L-Selenomethionine + Tetrahydropteroyltri-L-glutamate (R09365, EC 2.1.1.14). Catalysed by 5-methyltetrahydropteroyltriglutamate--homocysteine methyltransferase: G157_02925.
  L-Selenomethionine <=> Selenomethionyl-tRNA(Met). ATP + L-Selenomethionine + tRNA(Met) <=> AMP + Diphosphate + Selenomethionyl-tRNA(Met) (R04773, EC 6.1.1.10). Catalysed by methionyl-tRNA synthetase: G157_04720.
  Guanosine 3'-phosphate <=> Guanosine. Guanosine 3'-phosphate + H2O <=> Guanosine + Orthophosphate (R02148, EC 3.1.3.6). Catalysed by 5'/3'-nucleotidase: surE.
  L-Allothreonine <=> L-2-Amino-3-oxobutanoic acid. L-Allothreonine + NADP+ <=> L-2-Amino-3-oxobutanoic acid + NADPH + H+ (R10851, EC 1.1.1.381). Catalysed by 3-hydroxy acid dehydrogenase / malonic semialdehyde reductase: G157_04745.
  (S)-2-Aminobutanoate <=> 2-Oxobutanoate. (S)-2-Aminobutanoate + 2-Oxoglutarate <=> 2-Oxobutanoate + L-Glutamate (R10991, EC 2.6.1.42). Catalysed by branched-chain amino acid aminotransferase: G157_07400.
  Acyl-[acyl-carrier protein] <=> Acyl phosphate. Acyl-[acyl-carrier protein] + Orthophosphate <=> Acyl phosphate + Acyl-carrier protein (R12240, EC 2.3.1.274). Catalysed by phosphate acyltransferase: G157_06990.
  beta-L-Fucopyranose <=> L-Fucono-1,5-lactone. beta-L-Fucopyranose + NADP+ <=> L-Fucono-1,5-lactone + NADPH + H+ (R13105, EC 1.1.1.435). Catalysed by L-fucose dehydrogenase: G157_06215.
  2-Dehydro-3-deoxy-L-fuconate <=> (S)-Lactaldehyde. 2-Dehydro-3-deoxy-L-fuconate <=> Pyruvate + (S)-Lactaldehyde (R13181, EC 4.1.2.64). Catalysed by 2-dehydro-3-deoxy-L-fuconate aldolase: G157_06235.
  Acyl-[acyl-carrier protein] + Malonyl-[acyl-carrier protein] <=> 3-Oxoacyl-[acyl-carrier protein] + CO2 + Acyl-carrier protein (R02768, EC 2.3.1.179). Catalysed by 3-oxoacyl-[acyl-carrier-protein] synthase II: G157_06450.

## Other genes on the map
  G157_01430: cbb3-type cytochrome c oxidase subunit I [K00404; EC 7.1.1.9]
  G157_01435: cbb3-type cytochrome c oxidase subunit II [K00405]
  G157_01445: cytochrome c oxidase, cbb3-type, subunit III [K00406]
  G157_01440: cytochrome c oxidase, cbb3-type, subunit IV [K00407]
  G157_03000: ubiquinol-cytochrome c reductase, iron-sulfur subunit [K00411; EC 7.1.1.8]
  G157_03005: Cytochrome b [K00412]
  G157_03010: ubiquinol cytochrome c oxidoreductase, cytochrome c1 subunit [K00413]
  G157_08180: F0F1 ATP synthase subunit B' [K02109]
  G157_08165: F0F1 ATP synthase subunit alpha [K02111; EC 7.1.2.2, 7.2.2.1]
  G157_08155: F0F1 ATP synthase subunit beta [K02112; EC 7.1.2.2, 7.2.2.1]
  G157_08170: F0F1 ATP synthase subunit delta [K02113]
  atpC (G157_08150): F0F1 ATP synthase subunit epsilon [K02114]
  G157_08160: F0F1 ATP synthase subunit gamma [K02115]
  G157_03270: lipopolysaccharide heptosyltransferase I [K02841; EC 2.4.99.23]
  G157_03180: ADP-heptose--LPS heptosyltransferase II [K02843; EC 2.4.99.24]
  G157_06040: Putative penicillin binding protein [K03587; EC 3.4.16.4]
  G157_06110: Multimodular transpeptidase-transglycosylase [K05366; EC 2.4.99.28, 3.4.16.4]
  G157_07625: penicillin-binding protein 1C [K05367; EC 2.4.99.28]
  G157_05500: penicillin-binding protein 2 [K05515; EC 3.4.16.4]
  G157_02755: cytochrome c553 [K08738]
  G157_03150: cytochrome c553 [K08738]
  G157_00100: fumarylacetoacetate hydrolase family protein [K29029; EC 5.3.2.2]

## Modules complete in this genome
  Valine/isoleucine biosynthesis, pyruvate => valine / 2-oxobutanoate => isoleucine (M00019)
  Serine biosynthesis, glycerate-3P => serine (M00020)
  Cysteine biosynthesis, serine => cysteine (M00021)
  Shikimate pathway, phosphoenolpyruvate + erythrose-4P => chorismate (M00022)
  Tryptophan biosynthesis, chorismate => tryptophan (M00023)
  Histidine biosynthesis, PRPP => histidine (M00026)
  Adenine ribonucleotide biosynthesis, IMP => ADP,ATP (M00049)
  Guanine ribonucleotide biosynthesis, IMP => GDP,GTP (M00050)
  Pyrimidine ribonucleotide biosynthesis, UMP => UDP/UTP,CDP/CTP (M00052)
  Cytochrome c oxidase, cbb3-type (M00156)
  Deoxyribonucleotide biosynthesis, ADP/GDP/CDP/UDP => dATP/dGTP/dCTP/dUTP (M00053)
  CMP-KDO biosynthesis, ribulose-5P => CMP-KDO (M00063)
  ADP-LDmanHep biosynthesis, sedoheptulose-7P => ADP-LDmanHep (M00064)
  NADH:quinone oxidoreductase, prokaryotes (M00144)
  Citrate cycle, first carbon oxidation, oxaloacetate => 2-oxoglutarate (M00010)
  Glycolysis, core module involving three-carbon compounds (M00002)
  Gluconeogenesis, oxaloacetate => fructose-6P (M00003)
  PRPP biosynthesis, ribose-5P => PRPP (M00005)
  Pentose phosphate pathway, non-oxidative phase, fructose-6P => ribose-5P (M00007)
  Proline biosynthesis, glutamate => proline (M00015)
  Lysine biosynthesis, succinyl-DAP pathway, aspartate => lysine (M00016)
  Threonine biosynthesis, aspartate => homoserine => threonine (M00018)
  Coenzyme A biosynthesis, pantothenate => CoA (M00120)
  Heme biosynthesis, plants and bacteria, glutamate => heme (M00121)
  Biotin biosynthesis, pimeloyl-ACP/CoA => biotin (M00123)
  Cytochrome bc1 complex respiratory unit (M00151)
  Dissimilatory nitrate reduction, nitrate => ammonia (M00530)
  Isoleucine biosynthesis, threonine => 2-oxobutanoate => isoleucine (M00570)
  Pimeloyl-ACP biosynthesis, BioC-BioH pathway, malonyl-ACP => pimeloyl-ACP (M00572)
  F-type ATPase, prokaryotes and chloroplasts (M00157)
  Phosphate acetyltransferase-acetate kinase pathway, acetyl-CoA => acetate (M00579)
  Leucine biosynthesis, 2-oxoisovalerate => 2-oxoisocaproate (M00432)
  Fatty acid biosynthesis, initiation (M00082)
  Fatty acid biosynthesis, elongation (M00083)
  Pyruvate oxidation, pyruvate => acetyl-CoA (M00307)
  Phosphatidylethanolamine (PE) biosynthesis, PA => PS => PE (M00093)
  Arginine biosynthesis, ornithine => arginine (M00844)
  Molybdenum cofactor biosynthesis, GTP => molybdenum cofactor (M00880)
  Menaquinone biosynthesis, modified futalosine pathway (M00931)
  Proline degradation, proline => glutamate (M00970)
  UDP-GlcNAc biosynthesis, prokaryotes, Fru-6P => UDP-GlcNAc (M00909)
  UDP-MurNAc biosynthesis, Fru-6P => UDP-MurNAc (M00995)
  PreQ1 biosynthesis, GTP => 7-Aminomethyl-7-deazaguanine (M00988)
  GDP-L-Col biosynthesis, GDP-Man => GDP-L-Col (M01017)
  CMP-Pse5Ac7Ac biosynthesis, UDP-GlcNAc => CMP-Pse5Ac7Ac (M01007)
  UDP-BacNAc4NAc biosynthesis, UDP-GlcNAc => UDP-BacNAc4NAc (M01010)
  CMP-Leg5Ac7Ac biosynthesis, UDP-BacNAc4NAc => CMP-Leg5Ac7Ac (M01011)
